One subsystem of Generated by homology with MetaCyc database (JunGeng/Microbiota-D3), a genome-scale metabolic model of Pseudoflavonifractor capillosus ATCC 29799: 3 reactions and 3 genes.

1. glyceraldehyde-3-phosphate dehydrogenase;NAD-dependent glyceraldehyde-3-phosphate dehydrogenase;NAD+-dependent glyceraldehyde-3-phosphate dehydrogenase;glyceraldehyde 3-phosphate dehydrogenase, EC 1.2.1.12
   D-glyceraldehyde 3-phosphate + NAD+ + phosphate ⇌ 3-phospho-D-glyceroyl-phosphate + NADH + H+  (system)
   Genes: WP_006573357.1

2. phosphoglycerate kinase;3-phosphoglycerate kinase, EC 2.7.2.3
   ATP + 3-phospho-D-glycerate ⇌ ADP + 3-phospho-D-glyceroyl-phosphate  (system)
   Genes: WP_006570680.1

3. phosphohexose isomerase;phosphoglucose isomerase;glucose-6-phosphate isomerase;Glucose-6-phosphate isomerase;glucose 6-phosphate isomerase, EC 5.3.1.9
   D-glucose-6-phosphate ⇌ beta-D-fructofuranose 6-phosphate  (system)
   Genes: WP_040648040.1

Genes: WP_006573357.1, WP_006570680.1, WP_040648040.1

Subsystem: sucrose biosynthesis I (from photosynthesis)